modelPtHT (jdtibochab/sensitivityAnalysis): Amino acid metabolism: Lysine biosynthesis
Organism: Phaeodactylum tricornutum CCAP 1055/1
5 reactions and 5 genes.

- Pyruvate + L-Aspartate 4-semialdehyde -> H+ + 2 H2O + 2,3-Dihydrodipicolinate in the chloroplast. L-aspartate-4-semialdehyde hydro-lyase (adding pyruvate and cyclizing), encoded by PHATRDRAFT_11151.
- H+ + NADPH + 2,3-Dihydrodipicolinate -> NADP+ + 2,3,4,5-Tetrahydrodipicolinate in the chloroplast. Dihydrodipicolinate reductase (EC 1.5.1.34), encoded by PHATRDRAFT_4025.
- H+ + H2O + L-Glutamate + 2,3,4,5-Tetrahydrodipicolinate <-> 2-Oxoglutarate + LL-2,6-Diaminoheptanedioate in the chloroplast. LL-diaminopimelate aminotransferase, encoded by PHATRDRAFT_22909.
- LL-2,6-Diaminoheptanedioate <-> Meso-2,6-Diaminoheptanedioate in the chloroplast. Diaminopimelate epimerase, encoded by PHATRDRAFT_34582.
- H+ + Meso-2,6-Diaminoheptanedioate -> CO2 + L-Lysine in the chloroplast. Diaminopimelate decarboxylase (EC 4.1.1.20), encoded by PHATRDRAFT_21592.